MEint1719_SEED_model (celawson87/reverseEcology): Peptidoglycan biosynthesis
Organism: an organism or community that the file does not name
4 reactions and 4 genes.
The model file names no subsystems; reactions are grouped by the subsystem or pathway that their identifiers have in BiGG, VMH, KEGG or MetaCyc, so a group may be only a fragment of its pathway.

1. Undecaprenyl-diphospho-N-acetylmuramoyl-(N-acetylglucosamine)- (rxn03407_c0), EC 6.3.1.2
   ATP + NH3 + Undecaprenyl-diphospho-N-acetylmuramoyl-(N-acetylglucosamine)-L-alanyl-gamma-D-glutamyl-L-lysyl-D-alanyl-D-alanine => H+ + Phosphate + Undecaprenyl-diphospho-N-acetylmuramoyl-(N-acetylglucosamine)-L-alanyl-D-isoglutaminyl-L-lysyl-D-alanyl-D-alanine + ADP  (cytosol_0)
   Genes: MEint1719_CDS_3045

2. Undecaprenyl-diphosphate phosphohydrolase (rxn03901_c0), EC 3.6.1.27
   Bactoprenyl diphosphate + H2O => H+ + Phosphate + Undecaprenylphosphate  (cytosol_0)
   Genes: MEint1719_CDS_3110

3. UDPMurAc(oyl-L-Ala-D-gamma-Glu-L-Lys-D-Ala-D-Ala):undecaprenyl- (rxn03904_c0), EC 2.7.8.13
   UDP-N-acetylmuramoyl-L-alanyl-D-glutamyl-6-carboxy-L-lysyl-D-alanyl- D-alanine + Undecaprenylphosphate <=> Undecaprenyl-diphospho-N-acetylmuramoyl-L-alanyl-D-glutamyl-meso-2-6-diaminopimeloyl-D-alanyl-D-alanine + UMP  (cytosol_0)
   Genes: MEint1719_CDS_2443 or MEint1719_CDS_2890

4. UDPMurAc(oyl-L-Ala-D-gamma-Glu-L-Lys-D-Ala-D-Ala):undecaprenyl- (rxn03903_c0), EC 2.7.8.13
   UDPMurAc(oyl-L-Ala-D-gamma-Glu-L-Lys-D-Ala-D-Ala) + Undecaprenylphosphate <=> UMP + MurAc(oyl-L-Ala-D-gamma-Glu-L-Lys-D-Ala-D-Ala)-diphospho- undecaprenol  (cytosol_0)
   Genes: MEint1719_CDS_2443 or MEint1719_CDS_2890

Genes: MEint1719_CDS_3045, MEint1719_CDS_3110, MEint1719_CDS_2443, MEint1719_CDS_2890